Cardiolipin Biosynthesis CL(14:1(9Z)/15:0/18:1(11Z)/23:1(9Z)) (SMP0009940, PW010798)

Organism: Saccharomyces cerevisiae
Category: Metabolic

Description:
The biosynthesis of cardiolipin (CL) begins in the endoplasmic reticulum. Glycerone phosphate interacts with an NADPH resulting in the release of NADP and glycerol 3-phosphate. Glycerol 3-phosphate reacts with glycerol-3-phosphate O-acyltransferase resulting in the release of 1-acyl-sn-glycerol 3-phosphate (lysophosphatidic acid or LysoPA). The resulting compound reacts with an acyl-CoA via lysophosphatidate acyltransferase, resulting in the release of a phosphatidic acid (PA or 1,2-diacyl-sn-glycerol 3-phosphate). Phosphatidic acid is transported to the mitochondrial outer membrane. Once in, it gets transported into the mitochondrial inner membrane. The phosphatidic acid reacts with cytidine triphosphate through a phosphatidate cytidyltransferase resulting in the release of a CDP-diacylglycerol (CDP-DG). The resulting compound reacts with a glycerol 3-phosphate through a CDP-diacylglycerol-glycerol-3-phosphate 3-phosphatidyltransferase resulting in the release of cytidine monophosphate and phosphatidylglycerophosphate (PGP). PGP reacts with phosphatidylglycerophosphatase GEP4 resulting in the release of phosphatidylglycerol (PG). PG reacts with a CDP-DG through a cardiolipin synthase resulting in the release of CL and cytidine monophosphate. Cardiolipin remodelling begins with the removal of an acyl chain to form 1-monolysocardiolipin (1-MLCL) via the lipase Cld1p. This is followed by the enzyme Taz1p transferring an acyl chain from a phospholipid (e.g. phosphatidylcholine) to reform cardiolipin.

Proteins:
Glycerol-3-phosphate O-acyltransferase 2 (GPT2, P36148); Glycerol-3-phosphate O-acyltransferase 1 (SCT1, P32784); acyl-CoA:lyso-phospholipid acyltransferase (ALE1, Q08548); Probable 1-acyl-sn-glycerol-3-phosphate acyltransferase (SLC1, P33333); Lipase 4 (TGL4, P36165); Lysophosphatidic acid:oleoyl-CoA acyltransferase 1 (LOA1, Q06508); Lipase 5 (TGL5, Q12043); CDP-diacylglycerol--glycerol-3-phosphate 3-phosphatidyltransferase (PGS1, P25578); Phosphatidate cytidylyltransferase, mitochondrial (TAM41, P53230); Phosphatidylglycerophosphatase GEP4, mitochondrial (GEP4, P38812); Protein UPS1, mitochondrial (UPS1, Q05776); Mitochondrial distribution and morphology protein 34 (MDM34, P53083); Phosphatidate cytidylyltransferase (CDS1, P38221); Mitochondrial distribution and morphology protein 35 (MDM35, O60200); Maintenance of mitochondrial morphology protein 1 (MMM1, P41800); Mitochondrial distribution and morphology protein 10 (MDM10, P18409); Mitochondrial distribution and morphology protein 12 (MDM12, Q92328); Cardiolipin synthase (CMP-forming) (CRD1, Q07560); lipase Cldp1 (CENPK1137D_3078, N1P9W4); transacylase Taz1p (CENPK1137D_1833, N1NWI7)

Metabolites:
(2E)-Hexadecenoyl-CoA; 1-MLCL(0:0/16:0/16:0/16:0); 1-palmitoylglycerol 3-phosphate; 2-MLCL(16:0/16:0/16:0/0:0); CDP-DG(14:1(9Z)/15:0); CDP-DG(18:1(11Z)/23:1(9Z)); CL(14:1(9Z)/15:0/18:1(11Z)/23:1(9Z)); Coenzyme A; Cytidine monophosphate; Cytidine triphosphate; Glycerol 3-phosphate; Glycerone phosphate; Hydrogen Ion; NADP; NADPH; PA(14:1(9Z)/15:0); PG(16:0/16:0); PGP(16:0/16:0); Palmityl-CoA; Phosphate; Pyrophosphate; Water

Steps:
1. Hydrogen Ion + Glycerone phosphate + NADPH => NADP + Glycerol 3-phosphate
2. (2E)-Hexadecenoyl-CoA + Glycerol 3-phosphate => Coenzyme A + 1-palmitoylglycerol 3-phosphate; enzyme: Glycerol-3-phosphate O-acyltransferase (GPT2, SCT1)
3. Palmityl-CoA + 1-palmitoylglycerol 3-phosphate => Coenzyme A + PA(14:1(9Z)/15:0); enzyme: oleoyl-CoA: lysophosphatidate acyltransferase (LOA1, ALE1, TGL4, SLC1, TGL5)
4. Transport: PA(14:1(9Z)/15:0) [Endoplasmic Reticulum] => PA(14:1(9Z)/15:0) [Mitochondrial Outer Membrane]; transporter: ERMES COMPLEX (MMM1, MDM12, MDM10, MDM34)
5. Transport: PA(14:1(9Z)/15:0) [Mitochondrial Outer Membrane] => PA(14:1(9Z)/15:0) [Inner Membrane]; transporter: Ups1/Mdm35p heterodimer (UPS1, MDM35)
6. Cytidine triphosphate + Hydrogen Ion + PA(14:1(9Z)/15:0) => CDP-DG(14:1(9Z)/15:0) + Pyrophosphate; enzyme: Phosphatidate cytidylyltransferase (CDS1, TAM41); EC 2.7.7.41
7. CDP-DG(14:1(9Z)/15:0) + Glycerol 3-phosphate => Cytidine monophosphate + PGP(16:0/16:0) + Hydrogen Ion; enzyme: CDP-diacylglycerol--glycerol-3-phosphate 3-phosphatidyltransferase (PGS1); EC 2.7.8.5
8. Water + PGP(16:0/16:0) => PG(16:0/16:0) + Phosphate; enzyme: Phosphatidylglycerophosphatase GEP4, mitochondrial (GEP4); EC 3.1.3.27
9. CDP-DG(18:1(11Z)/23:1(9Z)) + PG(16:0/16:0) => Cytidine monophosphate + CL(14:1(9Z)/15:0/18:1(11Z)/23:1(9Z)) + Hydrogen Ion; enzyme: Cardiolipin synthase (CMP-forming) (CRD1); EC 2.7.8.41
10. CL(14:1(9Z)/15:0/18:1(11Z)/23:1(9Z)) => CL(14:1(9Z)/15:0/18:1(11Z)/23:1(9Z)) (the change is not specified)
11. CL(14:1(9Z)/15:0/18:1(11Z)/23:1(9Z)) => 1-MLCL(0:0/16:0/16:0/16:0); enzyme: lipase Cldp1 (CENPK1137D_3078)
12. 1-MLCL(0:0/16:0/16:0/16:0) => 2-MLCL(16:0/16:0/16:0/0:0)
13. 2-MLCL(16:0/16:0/16:0/0:0) => 2-MLCL(16:0/16:0/16:0/0:0) (the change is not specified)
14. 2-MLCL(16:0/16:0/16:0/0:0) => CL(14:1(9Z)/15:0/18:1(11Z)/23:1(9Z)); enzyme: transacylase Taz1p (CENPK1137D_1833)